One subsystem of Gut microbiome atlas model msp_0087, a genome-scale metabolic model of Lachnospira pectinoschiza (metagenomic species pangenome msp_0087): 18 reactions.
The model file names no subsystems; reactions are grouped by the subsystem or pathway that their identifiers have in BiGG, VMH, KEGG or MetaCyc, so a group may be only a fragment of its pathway.

reaction | equation | compartment | EC | gene rule | PMID
NAD+ phosphohydrolase | H2O + NAD -> AMP + Nicotinamide ribonucleotide | cytosol | 3.6.1.22, 3.6.1.9 | - | -
ATP:nicotinamide-nucleotide adenylyltransferase | ATP + Nicotinamide ribonucleotide <-> NAD + PPi | cytosol | 2.7.7.1, 2.7.7.18 | - | -
Nicotinamide-D-ribonucleotide amidohydrolase | H2O + Nicotinamide ribonucleotide -> NH3 + Nicotinate ribonucleotide | cytosol | 3.5.1.42 | - | -
Nicotinate D-ribonucleotide:pyrophosphate phosphoribosyltransferase | PPi + Nicotinate ribonucleotide <-> H+ + PRPP + Niacin | cytosol | 2.4.2.11 | - | -
Nicotinate-nucleotide:pyrophosphate phosphoribosyltransferase | CO2 + PPi + Nicotinate ribonucleotide <-> 2 H+ + PRPP + Quinolinate | cytosol | 2.4.2.19 | - | -
Nicotinate D-ribonucleoside:orthophosphate ribosyltransferase | Phosphate + Nicotinate D-ribonucleoside <-> Niacin + Ribose 1-phosphate | cytosol | 2.4.2.1 | - | -
N-Ribosylnicotinamide:orthophosphate ribosyltransferase | Phosphate + N-Ribosylnicotinamide <-> Nicotinamide + Ribose 1-phosphate | cytosol | 2.4.2.1 | - | -
ATP:nicotinamide-nucleotide adenylyltransferase | ATP + Nicotinate ribonucleotide <-> PPi + Deamido-NAD | cytosol | 2.7.7.1, 2.7.7.18 | - | -
Deamino-NAD+:ammonia ligase (AMP-forming) | ATP + NH3 + Deamido-NAD -> NAD + PPi + AMP | cytosol | 6.3.1.5 | - | -
Deamido-NAD+:L-glutamine amido-ligase (AMP-forming) | H2O + ATP + L-Glutamine + Deamido-NAD -> NAD + PPi + AMP + L-Glutamate | cytosol | 6.3.5.1 | - | -
Deamino-NAD+ nucleotidohydrolase | H2O + Deamido-NAD -> AMP + Nicotinate ribonucleotide | cytosol | 3.6.1.9, 3.6.1.22 | - | -
Nicotinate D-ribonucleotide phosphohydrolase | H2O + Nicotinate ribonucleotide -> Phosphate + H+ + Nicotinate D-ribonucleoside | cytosol | 3.1.3.5 | - | -
Nicotinamide ribonucleotide phosphohydrolase | H2O + Nicotinamide ribonucleotide -> Phosphate + H+ + N-Ribosylnicotinamide | cytosol | 3.1.3.5 | - | -
ATP:NAD+ 2'-phosphotransferase | ATP + NAD -> NADP + ADP | cytosol | 2.7.1.23 | - | -
L-aspartate oxidase | O2 + L-Aspartate -> H2O2 + H+ + Iminoaspartate | cytosol | 1.4.3.16 | - | -
quinolinate synthase | Glycerone-phosphate + Iminoaspartate -> 2 H2O + Phosphate + H+ + Quinolinate | cytosol | 2.5.1.72 | - | -
nicotinate:NADP+ 6-oxidoreductase (hydroxylating) | NADPH + H+ + 6-Hydroxynicotinate -> H2O + NADP + Niacin | cytosol | 1.17.1.5 | - | -
2,3-Dimethylmalate hydro-lyase | 2,3-Dimethylmalate <-> H2O + Dimethylmaleic acid | cytosol | 4.2.1.85 | - | -

Subsystem: Nicotinate and nicotinamide metabolism